One subsystem of AGORA2 Helicobacter pylori Shi417, a genome-scale metabolic model of Helicobacter pylori Shi417, version 2.01: 9 reactions and 7 genes.
Reactions are grouped by the subsystem they have in other AGORA2 strains.

1. acetyl-CoA C-acyltransferase (butanoyl-CoA) (r), EC 2.3.1.16
   Acetyl-CoA + Butanoyl-CoA <-> 3-Oxohexanoyl-CoA + Coenzyme A  (cytoplasm)
   Genes: HPSH417_RS03240 or WP_001006991.1 or HPSH417_RS03240

2. acetyl-CoA C-acyltransferase (hexanoyl-CoA) (r), EC 2.3.1.16
   Acetyl-CoA + Hexanoyl-CoA (n-C6:0CoA) <-> 3-Oxooctanoyl-CoA + Coenzyme A  (cytoplasm)
   Genes: HPSH417_RS03240

3. acetyl-CoA C-acyltransferase (octanoyl-CoA) (r), EC 2.3.1.16
   Acetyl-CoA + Octanoyl-CoA (n-C8:0CoA) <-> 3-Oxodecanoyl-CoA + Coenzyme A  (cytoplasm)
   Genes: HPSH417_RS03240

4. acetyl-CoA C-acyltransferase (decanoyl-CoA) (r), EC 2.3.1.16
   Acetyl-CoA + Decanoyl-CoA (n-C10:0CoA) <-> 3-Oxododecanoyl-CoA + Coenzyme A  (cytoplasm)
   Genes: HPSH417_RS03240

5. acetyl-CoA C-acyltransferase (dodecanoyl-CoA) (r), EC 2.3.1.16
   Acetyl-CoA + Dodecanoyl-CoA (n-C12:0CoA) <-> 3-Oxotetradecanoyl-CoA + Coenzyme A  (cytoplasm)
   Genes: HPSH417_RS03240

6. acetyl-CoA C-acyltransferase (tetradecanoyl-CoA) (r), EC 2.3.1.16
   Acetyl-CoA + Tetradecanoyl-CoA (n-C14:0CoA) <-> 3-oxopalmitoyl-CoA(4-) + Coenzyme A  (cytoplasm)
   Genes: HPSH417_RS03240

7. O-Acylcarnitine acylhydrolase
   Water + O-Acylcarnitine <-> R total + L-Carnitine + proton  (cytoplasm)
   Genes: WP_000542182.1

8. Acetyl Coenzyme A Acp Transacylase, EC 2.3.1.38
   acyl carrier protein + Acetyl-CoA <-> Acetyl-ACP + Coenzyme A  (cytoplasm)
   Genes: HPSH417_RS00975 and HPSH417_RS02625

9. Palmitoyl-CoA:retinol O-acyltransferase
   O2 + Palmitoyl-CoA (n-C16:0CoA) + All-trans-Retinol -> Retinyl Palmitate + Coenzyme A + Water  (cytoplasm)
   Genes: WP_001161793.1 or HPSH417_RS04295

Genes: HPSH417_RS03240, WP_001006991.1, WP_000542182.1, HPSH417_RS00975, HPSH417_RS02625, WP_001161793.1, HPSH417_RS04295

Subsystem: Fatty acid oxidation